Beta-alanine metabolism in Lactobacillus gasseri CECT 5714
Subsystem of AGORA2 Lactobacillus gasseri CECT 5714, a genome-scale metabolic model of Lactobacillus gasseri CECT 5714, version 2.01. It holds 4 reactions and 6 genes.
Reactions are grouped by the subsystem they have in other AGORA2 strains.

- 4-Aminobutanal + H2O + NAD+ -> 4-Aminobutanoate + 2 H+ + NADH in the cytoplasm. Aminobutyraldehyde Dehydrogenase (EC 1.2.1.-, 1.2.1.19, 1.2.1.3), encoded by WP_003647227.1 or A131_RS00210. Rhea 19108; KEGG R02549; MetaNetX MNXR95191.
- Anserine + H2O <-> 3-Methylhistidine + beta-alanine in the cytoplasm. beta-Alanyl-N(pai)-methyl-L-histidine hydrolase, encoded by A131_RS03035.
- beta-Alanopine + H2O + NAD+ <-> beta-alanine + H+ + NADH + Pyruvate in the cytoplasm. N-(D-1-carboxyethyl)-beta-alanine:NAD+ oxidoreductase(beta-alanine-forming), encoded by A131_RS01680.
- H2O + N-Acetyl-beta-alanine <-> Acetate + beta-alanine in the cytoplasm. N-Acetyl-beta-alanine amidohydrolase, encoded by A131_RS08495 or WP_003651388.1.